NAD salvage pathway I (PNC VI cycle) in an organism or community that the file does not name
Subsystem of filtered-Reactions.tbl (DriesClose/Validation-PaRMMoSaHN), a genome-scale metabolic model of an organism or community that the file does not name. It holds 6 reactions and 4 genes.

1. ATP:nicotinamide-nucleotide adenylyltransferase, EC 2.7.7.18
   ATP + Nicotinamide ribonucleotide <=> PPi + NAD  (cytosol)
   Genes: MAHDIM_06300

2. Nicotinamide amidohydrolase, EC 3.5.1.19
   H2O + Nicotinamide => NH3 + Niacin  (cytosol)
   Genes: MAHDIM_01415

3. Nicotinate D-ribonucleotide:diphosphate phosphoribosyltransferase, EC 6.3.4.21, 2.4.2.11
   PRPP + Niacin => PPi + Nicotinate ribonucleotide  (cytosol)
   Genes: MAHDIM_06310

4. ATP:nicotinamide-nucleotide adenylyltransferase, EC 2.7.7.18
   ATP + Nicotinate ribonucleotide <=> PPi + Deamido-NAD  (cytosol)
   Genes: MAHDIM_06300

5. deamido-NAD+:ammonia ligase (AMP-forming), EC 6.3.1.5
   ATP + NH3 + Deamido-NAD => PPi + 2 H+ + NAD + AMP  (cytosol)
   Genes: MAHDIM_06320

6. nicotinic acid mononucleotide pyrophosphorylase, EC 6.3.4.21, 2.4.2.11
   H2O + ATP + PRPP + Niacin => PPi + Phosphate + H+ + ADP + Nicotinate ribonucleotide  (cytosol)
   Genes: MAHDIM_06310